Andres (Talon-Jost/SynCom): phosalacine biosynthesis
Organism: an organism or community that the file does not name
3 reactions and 2 genes.

1. 1-Carboxyvinyl carboxyphosphonate phosphorylmutase (decarboxylating), EC 2.7.8.23
   H+ + Carboxyphosphonoenolpyruvate <-> CO2 + (Hydroxyphosphinyl)pyruvate  (cytosol)
   Genes: gnl_DSMZ_unitig_0_quiver_consensus_2025775_2026656 or gnl_DSMZ_unitig_0_quiver_consensus_3305857_3305027

2. carboxyphosphonopyruvate carboxy-lyase, EC 2.7.8.23
   Carboxyphosphonopyruvate <-> 2 H+ + CO2 + (Hydroxyphosphinyl)pyruvate  (cytosol)
   Genes: gnl_DSMZ_unitig_0_quiver_consensus_2025775_2026656 or gnl_DSMZ_unitig_0_quiver_consensus_3305857_3305027

3. 1-carboxyvinyl carboxyphosphonate phosphorylmutase, EC 2.7.8.23
   3 H+ + Carboxyphosphonoenolpyruvate <-> Carboxyphosphonopyruvate  (cytosol)
   Genes: gnl_DSMZ_unitig_0_quiver_consensus_2025775_2026656 or gnl_DSMZ_unitig_0_quiver_consensus_3305857_3305027

Genes: gnl_DSMZ_unitig_0_quiver_consensus_2025775_2026656, gnl_DSMZ_unitig_0_quiver_consensus_3305857_3305027